Glycolysis / Gluconeogenesis in Corallococcus coralloides DSM 2259
Subsystem of KBase model GCF_000255295.1, a genome-scale metabolic model of Corallococcus coralloides DSM 2259. It holds 20 reactions and 46 genes.
The model file names no subsystems; reactions are grouped by the subsystem or pathway that their identifiers have in BiGG, VMH, KEGG or MetaCyc, so a group may be only a fragment of its pathway.

reaction | equation | compartment | EC | gene rule | PMID
rxn00148_c0: ATP:pyruvate 2-O-phosphotransferase | ATP + Pyruvate ⇌ ADP + Phosphoenolpyruvate + H+ | cytosol | 2.7.1.40 | COCOR_RS34525 and COCOR_RS22620 | -
rxn00459_c0: 2-phospho-D-glycerate hydro-lyase (phosphoenolpyruvate-forming) | 2-Phospho-D-glycerate ⇌ H2O + Phosphoenolpyruvate | cytosol | 4.2.1.11 | COCOR_RS16600 | -
rxn00781_c0: D-Glyceraldehyde-3-phosphate:NAD+ oxidoreductase(phosphorylating) | NAD + Phosphate + Glyceraldehyde3-phosphate ⇌ NADH + H+ + 1,3-Bisphospho-D-glycerate | cytosol | 1.2.1.12, 1.2.1.59 | COCOR_RS26195 | -
rxn01100_c0: ATP:3-phospho-D-glycerate 1-phosphotransferase | ATP + 3-Phosphoglycerate ⇌ ADP + 1,3-Bisphospho-D-glycerate | cytosol | 2.7.2.3 | COCOR_RS26190 | -
rxn01103_c0: 3-Phospho-D-glyceroyl phosphate phosphohydrolase | H2O + 1,3-Bisphospho-D-glycerate → Phosphate + H+ + 3-Phosphoglycerate | cytosol | 3.6.1.7 | COCOR_RS30635 | -
rxn01106_c0: 2-Phospho-D-glycerate 2,3-phosphomutase | 2-Phospho-D-glycerate ⇌ 3-Phosphoglycerate | cytosol | 5.4.2.1, 5.4.2.11, 5.4.2.12 | COCOR_RS10240 and COCOR_RS33800 | -
rxn00305_c0: GTP:oxaloacetate carboxy-lyase (adding GTP;phosphoenolpyruvate-forming) | Oxaloacetate + GTP → CO2 + GDP + Phosphoenolpyruvate | cytosol | 4.1.1.32 | COCOR_RS05870 | -
rxn00747_c0: D-glyceraldehyde-3-phosphate aldose-ketose-isomerase | Glyceraldehyde3-phosphate ⇌ Glycerone-phosphate | cytosol | 5.3.1.1 | COCOR_RS26185 | -
rxn08615_c0: glycogen synthase (ADPGlc) | ADPglucose + glycogen(n-1) ⇌ ADP + Glycogen | cytosol | 2.4.1.21 | COCOR_RS05975 | -
rxn00543_c0: Ethanol:NAD+ oxidoreductase | NAD + Ethanol ⇌ NADH + H+ + Acetaldehyde | cytosol | 1.1.1.1, 1.1.1.71 | COCOR_RS30580 and COCOR_RS06285 and COCOR_RS04080 and COCOR_RS29610 and COCOR_RS22750 and COCOR_RS18785 and COCOR_RS02160 and COCOR_RS22815 and COCOR_RS18030 and COCOR_RS04060 and COCOR_RS17360 and COCOR_RS29935 and COCOR_RS13615 | -
rxn00506_c0: Acetaldehyde:NAD+ oxidoreductase | H2O + NAD + Acetaldehyde → NADH + Acetate + 2 H+ | cytosol | 1.2.1.3, 1.2.1.5 | COCOR_RS10800 and COCOR_RS02705 and COCOR_RS36635 and COCOR_RS03010 and COCOR_RS02710 and COCOR_RS30590 | -
rxn00175_c0: Acetate:CoA ligase (AMP-forming) | ATP + CoA + Acetate ⇌ PPi + AMP + Acetyl-CoA + H+ | cytosol | 6.2.1.1 | COCOR_RS31880 and COCOR_RS27555 and COCOR_RS04535 | -
rxn01871_c0: acetyl-CoA:enzyme N6-(dihydrolipoyl)lysine S-acetyltransferase | Acetyl-CoA + Dihydrolipoamide ⇌ CoA + S-Acetyldihydrolipoamide | cytosol | 2.3.1.12 | COCOR_RS09710 and COCOR_RS26850 | -
rxn02342_c0: 2-(alpha-Hydroxyethyl)thiamine diphosphate:lipoamide | Lipoamide + 2-Hydroxyethyl-ThPP ⇌ TPP + S-Acetyldihydrolipoamide | cytosol | 1.2.4.1 | COCOR_RS26860 and COCOR_RS26855 | -
rxn00011_c0: pyruvate:thiamin diphosphate acetaldehydetransferase (decarboxylating) | Pyruvate + TPP + H+ → CO2 + 2-Hydroxyethyl-ThPP | cytosol | 1.2.4.1, 2.2.1.6, 4.1.1.1 | COCOR_RS18960 or (COCOR_RS26860 and COCOR_RS26855) | -
rxn00704_c0: alpha-D-Glucose 1-phosphate 1,6-phosphomutase | Glucose-1-phosphate ⇌ D-glucose-6-phosphate | cytosol | 5.4.2.2, 5.4.2.5 | COCOR_RS35415 and COCOR_RS12670 | -
rxn01977_c0: alpha-D-Glucose 6-phosphate ketol-isomerase | D-glucose-6-phosphate ⇌ beta-D-Glucose 6-phosphate | cytosol | 5.1.3.15, 5.3.1.9 | COCOR_RS33675 and COCOR_RS37390 | -
rxn02380_c0: beta-D-Glucose 6-phosphate ketol-isomerase | beta-D-Glucose 6-phosphate ⇌ D-fructose-6-phosphate | cytosol | 5.3.1.9 | COCOR_RS33675 and COCOR_RS37390 | -
rxn01169_c0: ATP:beta-D-glucose 6-phosphotransferase | ATP + beta-D-Glucose ⇌ ADP + H+ + beta-D-Glucose 6-phosphate | cytosol | 2.7.1.1, 2.7.1.2 | COCOR_RS35410 and COCOR_RS04930 | -
rxn01171_c0: D-glucose 1-epimerase | D-Glucose ⇌ beta-D-Glucose | cytosol | 5.1.3.3 | COCOR_RS32065 and COCOR_RS14480 | -